One subsystem of Human (HanhanXioyoge/ECOMAP), a genome-scale metabolic model of Homo sapiens: 4642 reactions and 648 genes (part 17 of 20).
The model file names no subsystems; reactions are grouped by the subsystem or pathway that their identifiers have in BiGG, VMH, KEGG or MetaCyc, so a group may be only a fragment of its pathway.

- 5-S-Cysteinyldopamine [cytosol] ⇌ 5-S-Cysteinyldopamine [extracellular]. Transport of 5-S-Cysteinyldopamine, no gene assigned.
- 5-S-glutathionyl-dopamine [cytosol] + ATP [cytosol] + H2O [cytosol] → ADP [cytosol] + H+ [cytosol] + Pi [cytosol] + 5-S-glutathionyl-dopamine [extracellular]. Transport of 5-S-Glutathionyl-Dopamine (EC 3.6.3.44), encoded by RALBP1 or ABCC1.
- 6,7-dihydroxy-1,2,3,4-tetrahydroisoquinoline [cytosol] ⇌ 6,7-dihydroxy-1,2,3,4-tetrahydroisoquinoline [extracellular]. Transport of 6, 7-Dihydroxy-1, 2, 3, 4-Tetrahydroisoquinoline, no gene assigned.
- 1,2-dehydrosalsolinol [cytosol] ⇌ 1,2-dehydrosalsolinol [extracellular]. Transport of 6, 7-Dihydroxy-1, 2, 3, 4-Tetrahydroisoquinoline, no gene assigned.
- ceramide pool [extracellular] ⇌ ceramide pool [cytosol]. Ceramide Diffusion, no gene assigned.
- ceramide pool [cytosol] → ceramide pool [Golgi apparatus]. MAR00731, encoded by CERT1.
- ceramide pool [cytosol] ⇌ ceramide pool [endoplasmic reticulum]. MAR00730, encoded by CERT1 or VAPB or CSNK1G2 or PPM1L or PRKD1.
- ceramide pool [cytosol] ⇌ ceramide pool [nucleus]. Ceramide Transport Protei, no gene assigned.
- GA1 [extracellular] → GA1 [lysosome]. Ganglioside Ga1 (Asialo Gm1) Endocytosis, no gene assigned.
- Galactosyl Glucosyl Ceramide [extracellular] → Galactosyl Glucosyl Ceramide [Golgi apparatus]. Lactosylceramide Endocytosis, no gene assigned.
- Galactosyl Glucosyl Ceramide [extracellular] → Galactosyl Glucosyl Ceramide [lysosome]. Lactosylceramide Endocytosis, no gene assigned.
- GD3 [extracellular] → GD3 [Golgi apparatus]. Ganglioside Gd3 Endocytosis, no gene assigned.
- GD3 [extracellular] → GD3 [lysosome]. Ganglioside Gd3 Endocytosis, no gene assigned.
- GD3 [lysosome] → GD3 [cytosol]. Transport of Gd3, Lysosomal, no gene assigned.
- Ganglioside Gm1 [extracellular] → Ganglioside Gm1 [lysosome]. Ganglioside Gm1 Endocytosis, no gene assigned.
- GM2 [extracellular] → GM2 [Golgi apparatus]. Ganglioside Gm2 Endocytosis, no gene assigned.
- GM2 [extracellular] → GM2 [lysosome]. Ganglioside Gm2 Endocytosis, no gene assigned.
- 19-hydroxytestosterone [cytosol] ⇌ 19-hydroxytestosterone [endoplasmic reticulum]. Omega Hydroxy Testosterone Transport, no gene assigned.
- UDP-galactose [cytosol] → UDP-galactose [nucleus]. UDPgalactose Transport (Nuclear), no gene assigned.
- UDP-galactose [cytosol] → UDP-galactose [endoplasmic reticulum]. UDPgalactose Transport, Endoplasmatic Reticulum, no gene assigned.
- (9Z,12Z,15Z,18Z)-tetracosatetraenoyl-CoA [cytosol] ⇌ (9Z,12Z,15Z,18Z)-tetracosatetraenoyl-CoA [mitochondria]. Fatty Acid Intracellular Transport, Mitochondrial, no gene assigned.
- (6Z,9Z,12Z,15Z,18Z)-tetracosapentaenoyl-CoA [cytosol] ⇌ (6Z,9Z,12Z,15Z,18Z)-tetracosapentaenoyl-CoA [mitochondria]. Fatty Acid Intracellular Transport, Mitochondrial, no gene assigned.
- (9Z,12Z,15Z,18Z,21Z)-tetracosapentaenoyl-CoA [cytosol] ⇌ (9Z,12Z,15Z,18Z,21Z)-tetracosapentaenoyl-CoA [mitochondria]. Fatty Acid Intracellular Transport, Mitochondrial, no gene assigned.
- 3,4-Dihydroxyphenylethanol [extracellular] ⇌ 3,4-Dihydroxyphenylethanol [cytosol]. Transport of 3, 4-Dihydroxyphenylethanol via Passive Diffusion, no gene assigned.
- D-galactosyl-N-acylsphingosine [cytosol] ⇌ D-galactosyl-N-acylsphingosine [endoplasmic reticulum]. Galactocerebroside Intracellular Transport, no gene assigned.
- D-galactosyl-N-acylsphingosine [cytosol] ⇌ D-galactosyl-N-acylsphingosine [nucleus]. Galactocerebroside Intracellular Transport, no gene assigned.
- GD1a [Golgi apparatus] → GD1a [cytosol]. Transport of Gd1A, no gene assigned.
- ADP [Golgi apparatus] + ATP [cytosol] → ADP [cytosol] + ATP [Golgi apparatus]. ADP/ATP Transporter, Golgi, no gene assigned.
- GD1b [cytosol] ⇌ GD1b [lysosome]. Transport of Gd1B, no gene assigned.
- PAP [lysosome] → PAP [cytosol]. Adenosine 3', 5'-Bisphosphate Lysosome Transport, no gene assigned.
- ATP [cytosol] + H2O [cytosol] + Cholic acid-24glucuronide, CA-24G [cytosol] → ADP [cytosol] + H+ [cytosol] + Pi [cytosol] + Cholic acid-24glucuronide, CA-24G [extracellular]. Glucuronidated bile acid excretion (CA-24G), encoded by ABCC2 or ABCC3 or ABCG2.
- Cholic acid-24glucuronide, CA-24G [cytosol] ⇌ Cholic acid-24glucuronide, CA-24G [endoplasmic reticulum]. Glucuronidated Compound Transport (CA-24G), no gene assigned.
- ATP [cytosol] + H2O [cytosol] + Chenodeoxycholic acid-24glucuronide, CDCA-24G [cytosol] → ADP [cytosol] + H+ [cytosol] + Pi [cytosol] + Chenodeoxycholic acid-24glucuronide, CDCA-24G [extracellular]. Glucuronidated bile acid excretion (CDCA-24G), encoded by ABCC2 or ABCB11 or ABCC3 or ABCG2.
- Chenodeoxycholic acid-24glucuronide, CDCA-24G [cytosol] ⇌ Chenodeoxycholic acid-24glucuronide, CDCA-24G [endoplasmic reticulum]. Glucuronidated Compound Transport (CDCA-24G), no gene assigned.
- ATP [cytosol] + H2O [cytosol] + Chenodeoxycholic acid-3glucuronide, CDCA-3G [cytosol] → ADP [cytosol] + H+ [cytosol] + Pi [cytosol] + Chenodeoxycholic acid-3glucuronide, CDCA-3G [extracellular]. Glucuronidated bile acid excretion (CDCA-3G), encoded by ABCC2 or ABCB11 or ABCC3 or ABCG2.
- Chenodeoxycholic acid-3glucuronide, CDCA-3G [cytosol] ⇌ Chenodeoxycholic acid-3glucuronide, CDCA-3G [endoplasmic reticulum]. Glucuronidated Compound Transport (CDCA-3G), no gene assigned.
- ATP [cytosol] + H2O [cytosol] + Deoxycholic acid-24glucuronide, CDA-24G [cytosol] → ADP [cytosol] + H+ [cytosol] + Pi [cytosol] + Deoxycholic acid-24glucuronide, CDA-24G [extracellular]. Glucuronidated bile acid excretion (DCA-24g), encoded by ABCC2 or ABCB11 or ABCC3 or ABCG2.
- Deoxycholic acid-24glucuronide, CDA-24G [cytosol] ⇌ Deoxycholic acid-24glucuronide, CDA-24G [endoplasmic reticulum]. Glucuronidated Compound Transport (DCA-24g), no gene assigned.
- ATP [cytosol] + H2O [cytosol] + Deoxycholic acid-3glucuronide, CDA-3G [cytosol] → ADP [cytosol] + H+ [cytosol] + Pi [cytosol] + Deoxycholic acid-3glucuronide, CDA-3G [extracellular]. Glucuronidated bile acid excretion (DCA-3G), encoded by ABCC2 or ABCB11 or ABCC3 or ABCG2.
- Deoxycholic acid-3glucuronide, CDA-3G [cytosol] ⇌ Deoxycholic acid-3glucuronide, CDA-3G [endoplasmic reticulum]. Glucuronidated Compound Transport (DCA-3G), no gene assigned.
- ATP [cytosol] + H2O [cytosol] + Hyocholic acid-24glucuronide, HCA-24G [cytosol] → ADP [cytosol] + H+ [cytosol] + Pi [cytosol] + Hyocholic acid-24glucuronide, HCA-24G [extracellular]. Glucuronidated bile acid excretion (HCA-24G), encoded by ABCC2 or ABCB11 or ABCC3 or ABCG2.
- Hyocholic acid-24glucuronide, HCA-24G [cytosol] ⇌ Hyocholic acid-24glucuronide, HCA-24G [endoplasmic reticulum]. Glucuronidated Compound Transport (HCA-24G), no gene assigned.
- ATP [cytosol] + H2O [cytosol] + Hyocholic acid-6glucuronide, HCA-6G [cytosol] → ADP [cytosol] + H+ [cytosol] + Pi [cytosol] + Hyocholic acid-6glucuronide, HCA-6G [extracellular]. Glucuronidated bile acid excretion (HCA-6G), encoded by ABCC2 or ABCB11 or ABCC3 or ABCG2.
- Hyocholic acid-6glucuronide, HCA-6G [cytosol] ⇌ Hyocholic acid-6glucuronide, HCA-6G [endoplasmic reticulum]. Glucuronidated Compound Transport (HCA-6G), no gene assigned.
- ATP [cytosol] + H2O [cytosol] + Hyodeoxycholic acid-24glucuronide, HDCA-24G [cytosol] → ADP [cytosol] + H+ [cytosol] + Pi [cytosol] + Hyodeoxycholic acid-24glucuronide, HDCA-24G [extracellular]. Glucuronidated bile acid excretion (HDCA-24G), encoded by ABCC2 or ABCB11 or ABCC3 or ABCG2.
- Hyodeoxycholic acid-24glucuronide, HDCA-24G [cytosol] ⇌ Hyodeoxycholic acid-24glucuronide, HDCA-24G [endoplasmic reticulum]. Glucuronidated Compound Transport (HDCA-24G), no gene assigned.
- ATP [cytosol] + H2O [cytosol] + Hyodeoxycholic acid-6glucuronide, HDCA-6G [cytosol] → ADP [cytosol] + H+ [cytosol] + Pi [cytosol] + Hyodeoxycholic acid-6glucuronide, HDCA-6G [extracellular]. Glucuronidated bile acid excretion (HDCA-6G), encoded by ABCC2 or ABCB11 or ABCC3 or ABCG2.
- Hyodeoxycholic acid-6glucuronide, HDCA-6G [cytosol] ⇌ Hyodeoxycholic acid-6glucuronide, HDCA-6G [endoplasmic reticulum]. Glucuronidated Compound Transport (HDCA-6G), no gene assigned.
- ATP [cytosol] + H2O [cytosol] + Lithocholic acid-24glucuronide, CDCA-24G [cytosol] → ADP [cytosol] + H+ [cytosol] + Pi [cytosol] + Lithocholic acid-24glucuronide, CDCA-24G [extracellular]. Glucuronidated bile acid excretion (LCA-24G), encoded by ABCC2 or ABCB11 or ABCC3 or ABCG2.
- Lithocholic acid-24glucuronide, CDCA-24G [cytosol] ⇌ Lithocholic acid-24glucuronide, CDCA-24G [endoplasmic reticulum]. Glucuronidated Compound Transport (LCA-24G), no gene assigned.
- ATP [cytosol] + H2O [cytosol] + Lithocholic acid-3glucuronide, CDCA-3G [cytosol] → ADP [cytosol] + H+ [cytosol] + Pi [cytosol] + Lithocholic acid-3glucuronide, CDCA-3G [extracellular]. Glucuronidated bile acid excretion (LCA-3G), encoded by ABCC2 or ABCB11 or ABCC3 or ABCG2.
- Lithocholic acid-3glucuronide, CDCA-3G [cytosol] ⇌ Lithocholic acid-3glucuronide, CDCA-3G [endoplasmic reticulum]. Glucuronidated Compound Transport (LCA-3G), no gene assigned.
- hyodeoxycholate [cytosol] ⇌ hyodeoxycholate [endoplasmic reticulum]. Bile salt transport (hyodeoxycholic acid), no gene assigned.
- 1'-OH-midazolam-glucuronide [extracellular] ⇌ 1'-OH-midazolam-glucuronide [cytosol]. uptake of 1-OH-midazolam-glucuronide into hepatocytes, no gene assigned.
- 1'-OH-midazolam-glucuronide [endoplasmic reticulum] ⇌ 1'-OH-midazolam-glucuronide [cytosol]. 1HMDGLUCitr, no gene assigned.
- ATP [cytosol] + H2O [cytosol] + 3''-hydroxy-lovastatin acid form [cytosol] → ADP [cytosol] + H+ [cytosol] + Pi [cytosol] + 3''-hydroxy-lovastatin acid form [extracellular]. release of 3-hydroxy-lovastatin acid form into bile, no gene assigned.
- ATP [cytosol] + H2O [cytosol] + 3'-S-hydroxy-pravastatin-tetranor [cytosol] → ADP [cytosol] + H+ [cytosol] + Pi [cytosol] + 3'-S-hydroxy-pravastatin-tetranor [extracellular]. efflux of 3-S-hydroxy-pravastatin-tetranor into bile, encoded by ABCC2 or ABCB11 or ABCG2.
- 3'-S-hydroxy-pravastatin-tetranor [cytosol] ⇌ 3'-S-hydroxy-pravastatin-tetranor [extracellular]. exit of 3-S-hydroxy-pravastatin-tetranor into hepatic vein, no gene assigned.
- ATP [cytosol] + H2O [cytosol] + 3'-hydroxy-simvastatin-acid form [cytosol] → ADP [cytosol] + H+ [cytosol] + Pi [cytosol] + 3'-hydroxy-simvastatin-acid form [extracellular]. efflux of 3-hydroxy-simvastatin-acid form into bile, no gene assigned.
- ATP [cytosol] + H2O [cytosol] + 3-hydroxy-acetaminophen [cytosol] → ADP [cytosol] + H+ [cytosol] + Pi [cytosol] + 3-hydroxy-acetaminophen [extracellular]. efflux of 3-OH-acetaminophen into hepatic vein, no gene assigned.
- 5-hydroxy-fluvastatin-glucuronide [cytosol] ⇌ 5-hydroxy-fluvastatin-glucuronide [extracellular]. exit of 5-hydroxy-fluvastatin-glucuronide into hepatic vein for excretion in urine, no gene assigned.
- ATP [cytosol] + H2O [cytosol] + 6'-beta-carboxy-simvastatin-acid form [cytosol] → ADP [cytosol] + H+ [cytosol] + Pi [cytosol] + 6'-beta-carboxy-simvastatin-acid form [extracellular]. efflux of 6-beta-carboxy-simvastatin-acid form into bile, no gene assigned.
- 6'-beta-hydroxy-lovastatin lactone form [extracellular] ⇌ 6'-beta-hydroxy-lovastatin lactone form [cytosol]. uptake of 6-beta-hydroxy-lovastatin by hepatocytes, no gene assigned.
- 6'-beta-hydroxy-lovastatin lactone form [endoplasmic reticulum] ⇌ 6'-beta-hydroxy-lovastatin lactone form [cytosol]. 6HLVSTitr, no gene assigned.
- ATP [cytosol] + H2O [cytosol] + 6'-beta-hydroxy-methyl-simvastatin-acid form [cytosol] → ADP [cytosol] + H+ [cytosol] + Pi [cytosol] + 6'-beta-hydroxy-methyl-simvastatin-acid form [extracellular]. efflux of 6-beta-hydroxy-methyl-simvastatin-acid into bile, no gene assigned.
- ATP [cytosol] + H2O [cytosol] + 6'-beta-hydroxy simvastatin acid [cytosol] → ADP [cytosol] + H+ [cytosol] + Pi [cytosol] + 6'-beta-hydroxy simvastatin acid [extracellular]. efflux of 6-beta-hydroxy simvastatin acid into bile, no gene assigned.
- 6'-exomethylene-lovastatin lactone form [extracellular] ⇌ 6'-exomethylene-lovastatin lactone form [cytosol]. uptake of 6-exomethylene-lovastatin by hepatocytes, no gene assigned.
- 6'-exomethylene-lovastatin lactone form [endoplasmic reticulum] ⇌ 6'-exomethylene-lovastatin lactone form [cytosol]. 6MELVSTitr, no gene assigned.
- 6-hydroxy-fluvastatin-glucuronide [cytosol] ⇌ 6-hydroxy-fluvastatin-glucuronide [extracellular]. exit of 6-hydroxy-fluvastatin-glucuronide into hepatic vein for excretion in urine, no gene assigned.
- ATP [cytosol] + H2O [cytosol] + 6-hydroxy-fluvastatin [cytosol] → ADP [cytosol] + H+ [cytosol] + Pi [cytosol] + 6-hydroxy-fluvastatin [extracellular]. efflux of 6-hydroxy-fluvastatin into bile for excretion into faeces, no gene assigned.
- H+ [extracellular] + allopurinol [extracellular] → H+ [cytosol] + allopurinol [cytosol]. uptake of allopurinol by the enterocytes, encoded by SLC28A3.
- allopurinol [extracellular] ⇌ allopurinol [cytosol]. uptake of allopurinol by the hepatocytes, encoded by SLC22A7.
- Na+ [extracellular] + allopurinol [extracellular] → Na+ [cytosol] + allopurinol [cytosol]. uptake of allopurinol by the enterocytes, encoded by SLC28A2 or SLC28A1 or SLC28A3.
- ATP [cytosol] + H2O [cytosol] + AM1A4N (cyclosporine) [cytosol] → ADP [cytosol] + H+ [cytosol] + Pi [cytosol] + AM1A4N (cyclosporine) [extracellular]. efflux of AM1A4N-cyclosporine into bile, no gene assigned.
- AM1Ac (cyclosporine) [cytosol] ⇌ AM1Ac (cyclosporine) [extracellular]. efflux of AM1Ac-cyclosporine into hepatic vein, no gene assigned.
- ATP [cytosol] + H2O [cytosol] + AM1AL (cyclosporine) [cytosol] → ADP [cytosol] + H+ [cytosol] + Pi [cytosol] + AM1AL (cyclosporine) [extracellular]. efflux of AM1AL-cyclosporine into bile, no gene assigned.
- AM1AL (cyclosporine) [cytosol] ⇌ AM1AL (cyclosporine) [extracellular]. efflux of AM1AL (cyclosporine) into portal blood, no gene assigned.
- ATP [cytosol] + H2O [cytosol] + AM1c4N9 (cyclosporine) [cytosol] → ADP [cytosol] + H+ [cytosol] + Pi [cytosol] + AM1c4N9 (cyclosporine) [extracellular]. efflux of AM1c4N9-cyclosporine into bile, no gene assigned.
- ATP [cytosol] + H2O [cytosol] + AM1c-glucuronide (cyclosporine) [cytosol] → ADP [cytosol] + H+ [cytosol] + Pi [cytosol] + AM1c-glucuronide (cyclosporine) [extracellular]. efflux of AM1c-glucuronide into bile, no gene assigned.
- ATP [cytosol] + H2O [cytosol] + AM4N (cyclosporine) [cytosol] → ADP [cytosol] + H+ [cytosol] + Pi [cytosol] + AM4N (cyclosporine) [extracellular]. efflux of AM4N-cyclosporine into bile, no gene assigned.
- AM4N (cyclosporine) [cytosol] ⇌ AM4N (cyclosporine) [extracellular]. efflux of AM4N (cyclosporine) into portal blood, no gene assigned.
- S-carboxy ibuprofen glucuronide [cytosol] ⇌ S-carboxy ibuprofen glucuronide [extracellular]. release of S-carboxy ibuprofen glucuronide into hepatic vein, no gene assigned.
- R-carboxy ibuprofen [cytosol] ⇌ R-carboxy ibuprofen [extracellular]. release of R-carboxy ibuprofen into hepatic vein, no gene assigned.
- S-carboxy ibuprofen [cytosol] ⇌ S-carboxy ibuprofen [extracellular]. release of S-carboxy ibuprofen into hepatic vein, no gene assigned.
- cerivastatin-M1 [cytosol] ⇌ cerivastatin-M1 [extracellular]. exit of cerivastatin-M1 into hepatic vein, no gene assigned.
- ATP [cytosol] + H2O [cytosol] + cerivastatin-M1 [cytosol] → ADP [cytosol] + H+ [cytosol] + Pi [cytosol] + cerivastatin-M1 [extracellular]. efflux of cerivastatin-M1 into bile, encoded by ABCG2.
- ATP [cytosol] + H2O [cytosol] + cerivastatin-M23 [cytosol] → ADP [cytosol] + H+ [cytosol] + Pi [cytosol] + cerivastatin-M23 [extracellular]. efflux of cerivastatin-M23 into bile, encoded by ABCG2.
- cerivastatin-M23 [cytosol] ⇌ cerivastatin-M23 [extracellular]. exit of cerivastatin-M23 into hepatic vein, no gene assigned.
- ATP [cytosol] + H2O [cytosol] + cyclosporine-sulphate [cytosol] → ADP [cytosol] + H+ [cytosol] + Pi [cytosol] + cyclosporine-sulphate [extracellular]. efflux of cyclosporine-sulphate into bile, no gene assigned.
- cyclosporine-sulphate [cytosol] ⇌ cyclosporine-sulphate [extracellular]. efflux of cyclosporine-sulphate into hepatic vein, no gene assigned.
- deoxy-fluvastatin-dinor [cytosol] ⇌ deoxy-fluvastatin-dinor [extracellular]. exit of deoxy-fluvastatin-dinor into hepatic vein for excretion in urine, no gene assigned.
- ATP [cytosol] + H2O [cytosol] + N-desisopropyl-fluvastatin [cytosol] → ADP [cytosol] + H+ [cytosol] + Pi [cytosol] + N-desisopropyl-fluvastatin [extracellular]. efflux of N-desisopropyl-fluvastatin into bile for excretion into faeces, no gene assigned.
- ATP [cytosol] + H2O [cytosol] + dehydro-gliclazide [cytosol] → ADP [cytosol] + H+ [cytosol] + Pi [cytosol] + dehydro-gliclazide [extracellular]. excretion of dehydro-gliclazide into bile, no gene assigned.
- dehydro-gliclazide [cytosol] ⇌ dehydro-gliclazide [extracellular]. excretion of dehydro-gliclazide into hepatic vein, no gene assigned.
- ATP [cytosol] + H2O [cytosol] + 31-O-Desmethyl,19-Hydroxy,37, 39-Epoxy-tacrolimus [cytosol] → ADP [cytosol] + H+ [cytosol] + Pi [cytosol] + 31-O-Desmethyl,19-Hydroxy,37, 39-Epoxy-tacrolimus [extracellular]. efflux of 31-O-Desmethyl,19-Hydroxy,37, 39-Epoxy-tacrolimus into bile, no gene assigned.
- 31-O-Desmethyl,19-Hydroxy,37, 39-Epoxy-tacrolimus [cytosol] → 31-O-Desmethyl,19-Hydroxy,37, 39-Epoxy-tacrolimus [extracellular]. exit of 31-O-Desmethyl,19-Hydroxy,37, 39-Epoxy-tacrolimus into hepatic vein, no gene assigned.
- des-isopropyl-dihydro-fluvastatin-tetranor-glucuronide [cytosol] ⇌ des-isopropyl-dihydro-fluvastatin-tetranor-glucuronide [extracellular]. exit of des-isopropyl-dihydro-fluvastatin-tetranor-glucuronide into hepatic vein for excretion in urine, no gene assigned.
- des-isopropyl-dihydro-fluvastatin-tetranor [cytosol] ⇌ des-isopropyl-dihydro-fluvastatin-tetranor [extracellular]. exit of des-isopropyl-dihydro-fluvastatin-tetranor into hepatic vein for excretion in urine, no gene assigned.
- ATP [cytosol] + H2O [cytosol] + glucuronide-conjugate of 3-methoxy-acetaminophen [cytosol] → ADP [cytosol] + H+ [cytosol] + Pi [cytosol] + glucuronide-conjugate of 3-methoxy-acetaminophen [extracellular]. efflux of glucuronide-conjugate of 3-methoxy-acetaminophen into hepatic vein, no gene assigned.
- ATP [cytosol] + H2O [cytosol] + glucuronide-thiomethyl-acetaminophen conjugate [cytosol] → ADP [cytosol] + H+ [cytosol] + Pi [cytosol] + glucuronide-thiomethyl-acetaminophen conjugate [extracellular]. efflux of glucuronide-thiomethyl-acetaminophen conjugate into hepatic vein, no gene assigned.
- ATP [cytosol] + H2O [cytosol] + 3'-hydroxy-iso-delta-4',5'-hydroxy acid form of lovastatin [cytosol] → ADP [cytosol] + H+ [cytosol] + Pi [cytosol] + 3'-hydroxy-iso-delta-4',5'-hydroxy acid form of lovastatin [extracellular]. release of 3-hydroxy-iso-delta-4,5-hydroxy acid form of lovastatin into bile, encoded by ABCB1.
- Losartan-E3174/ losartan-M6 [extracellular] ⇌ Losartan-E3174/ losartan-M6 [cytosol]. uptake of Losartan-E3174 into hepatocytes via diffusion, no gene assigned.
- Losartan-E3174/ losartan-M6 [endoplasmic reticulum] ⇌ Losartan-E3174/ losartan-M6 [cytosol]. LST4EXPitr, no gene assigned.
- Losartan-N1-glucuronide [cytosol] ⇌ Losartan-N1-glucuronide [extracellular]. efflux of Losartan-N1-glucuronide into hepatic vein, no gene assigned.
- Losartan-M1 [cytosol] ⇌ Losartan-M1 [extracellular]. efflux of Losartan-M1 into hepatic vein, no gene assigned.
- Losartan-M2 [cytosol] ⇌ Losartan-M2 [extracellular]. efflux of Losartan-M2 into hepatic vein, no gene assigned.
- Losartan-M4 (glucuronide derivative) [cytosol] ⇌ Losartan-M4 (glucuronide derivative) [extracellular]. efflux of Losartan-M4 (glucuronide derivative) into hepatic vein, no gene assigned.
- Losartan-M5 [cytosol] ⇌ Losartan-M5 [extracellular]. efflux of Losartan-M5 into hepatic vein, no gene assigned.
- Losartan-N2-glucuronide / Losartan-M7 [extracellular] ⇌ Losartan-N2-glucuronide / Losartan-M7 [cytosol]. uptake of Losartan-N2-glucuronide / Losartan-M7 into hepatocytes via diffusion, no gene assigned.
- Losartan-N2-glucuronide / Losartan-M7 [endoplasmic reticulum] ⇌ Losartan-N2-glucuronide / Losartan-M7 [cytosol]. LSTNM7itr, no gene assigned.
- ATP [cytosol] + H2O [cytosol] + lovastatin-hydroxyacid form [cytosol] → ADP [cytosol] + H+ [cytosol] + Pi [cytosol] + lovastatin-hydroxyacid form [extracellular]. efflux of lovastatin acid by P-gp from the enterocytes into lumen (EC 3.6.3.44), encoded by ABCB1.
- ATP [cytosol] + H2O [cytosol] + N-desmethyl-rosuvastatin [cytosol] → ADP [cytosol] + H+ [cytosol] + Pi [cytosol] + N-desmethyl-rosuvastatin [extracellular]. efflux of N-desmethyl-rosuvastatin into bile, encoded by ABCG2.
- lactone form of nifedipine [cytosol] ⇌ lactone form of nifedipine [extracellular]. exit of lactone form of nifedipine into portal vein, no gene assigned.
- Nitropyridine metabolite of nifedipine [cytosol] ⇌ Nitropyridine metabolite of nifedipine [extracellular]. exit of nitropyridine metabolite of nifedipine into portal vein, no gene assigned.
- oxypurinol-1-riboside [cytosol] ⇌ oxypurinol-1-riboside [extracellular]. release of oxypurinol-1-riboside into hepatic vein, no gene assigned.
- oxypurinol-7-riboside [cytosol] ⇌ oxypurinol-7-riboside [extracellular]. release of oxypurinol-7-riboside into hepatic vein, no gene assigned.
- des-isoproylpropionic-acid-fluvastatin [cytosol] ⇌ des-isoproylpropionic-acid-fluvastatin [extracellular]. exit of des-isoproylpropionic-acid-fluvastatin into hepatic vein, no gene assigned.
- ATP [cytosol] + H2O [cytosol] + pitavastatin-M3 [cytosol] → ADP [cytosol] + H+ [cytosol] + Pi [cytosol] + pitavastatin-M3 [extracellular]. efflux of pitavastatin-M3 into bile, encoded by ABCG2.
- ATP [cytosol] + H2O [cytosol] + rosuvastatin-5S-lactone [cytosol] → ADP [cytosol] + H+ [cytosol] + Pi [cytosol] + rosuvastatin-5S-lactone [extracellular]. efflux of rosuvastatin-5S-lactone into bile, encoded by ABCG2.
- ATP [cytosol] + H2O [cytosol] + sulphate-conjugate-3-methoxy-acetaminophen [cytosol] → ADP [cytosol] + H+ [cytosol] + Pi [cytosol] + sulphate-conjugate-3-methoxy-acetaminophen [extracellular]. efflux of sulphate-conjugate-3-methoxy-acetaminophen into hepatic vein, no gene assigned.
- ATP [cytosol] + H2O [cytosol] + simvastatin dihydroxy acid form [cytosol] → ADP [cytosol] + H+ [cytosol] + Pi [cytosol] + simvastatin dihydroxy acid form [extracellular]. efflux of simvastatin dihydroxy acid form into bile, encoded by ABCB1.
- simvastatin dihydroxy acid form [cytosol] ⇌ simvastatin dihydroxy acid form [extracellular]. efflux of simvastatin dihydroxy acid form into hepatic vein, no gene assigned.
- ATP [cytosol] + H2O [cytosol] + sulphate-conjugate of thiomethyl-acetaminophen [cytosol] → ADP [cytosol] + H+ [cytosol] + Pi [cytosol] + sulphate-conjugate of thiomethyl-acetaminophen [extracellular]. efflux of sulphate-thiomethyl-acetaminophen conjugate into hepatic vein, no gene assigned.
- ATP [cytosol] + H2O [cytosol] + sulphate-conjugate-acetaminophen [cytosol] → ADP [cytosol] + H+ [cytosol] + Pi [cytosol] + sulphate-conjugate-acetaminophen [extracellular]. efflux of acetaminophen-sulphate into hepatic vein, encoded by ABCC3 or ABCC4.
- taurine conjugate of S-ibuprofen [cytosol] ⇌ taurine conjugate of S-ibuprofen [extracellular]. release of taurine conjugate of S-ibuprofen into hepatic vein, no gene assigned.
- threo-isomer of fluvastain [cytosol] ⇌ threo-isomer of fluvastain [extracellular]. exit of threo-isomer of fluvastain into hepatic vein for excretion in urine, no gene assigned.
- ATP [cytosol] + H2O [cytosol] + thiomethyl-sulphoxide-acetaminophen-glucuronide [cytosol] → ADP [cytosol] + H+ [cytosol] + Pi [cytosol] + thiomethyl-sulphoxide-acetaminophen-glucuronide [extracellular]. efflux of thiomethyl-sulphoxide-acetaminophen-glucuronide into hepatic vein, no gene assigned.
- ATP [cytosol] + H2O [cytosol] + thiomethyl-sulphoxide-acetaminophen-sulphate [cytosol] → ADP [cytosol] + H+ [cytosol] + Pi [cytosol] + thiomethyl-sulphoxide-acetaminophen-sulphate [extracellular]. efflux of thiomethyl-sulphoxide-acetaminophen-sulphate into hepatic vein, no gene assigned.
- 12-HT or M-VI, 12-hydroxy tacrolimus [endoplasmic reticulum] ⇌ 12-HT or M-VI, 12-hydroxy tacrolimus [cytosol]. 12HTACRitr, no gene assigned.
- ATP [cytosol] + H2O [cytosol] + 12-HT or M-VI, 12-hydroxy tacrolimus [cytosol] → ADP [cytosol] + H+ [cytosol] + Pi [cytosol] + 12-HT or M-VI, 12-hydroxy tacrolimus [extracellular]. efflux of 12-hydroxy tacrolimus into intestinal lumen by ABC transporter, no gene assigned.
- 12-HT or M-VI, 12-hydroxy tacrolimus [cytosol] ⇌ 12-HT or M-VI, 12-hydroxy tacrolimus [extracellular]. exit of 12-hydroxy tacrolimus into portal blood, no gene assigned.
- 13,31-O-Didesmethyl-tacrolimus [endoplasmic reticulum] ⇌ 13,31-O-Didesmethyl-tacrolimus [cytosol]. 13HTACRitr, no gene assigned.
- ATP [cytosol] + H2O [cytosol] + 13,31-O-Didesmethyl-tacrolimus [cytosol] → ADP [cytosol] + H+ [cytosol] + Pi [cytosol] + 13,31-O-Didesmethyl-tacrolimus [extracellular]. efflux of 13,31-O-Didesmethyl-tacrolimus into bile, no gene assigned.
- 13,31-O-Didesmethyl-tacrolimus [cytosol] → 13,31-O-Didesmethyl-tacrolimus [extracellular]. exit of 13,31-O-Didesmethyl-tacrolimus into hepatic vein, no gene assigned.
- 1,4-Dihydroxy-midazolam [endoplasmic reticulum] ⇌ 1,4-Dihydroxy-midazolam [cytosol]. 14HMDZitr, no gene assigned.
- 1,4-Dihydroxy-midazolam [cytosol] ⇌ 1,4-Dihydroxy-midazolam [extracellular]. efflux of 1,4-Dihydroxy-midazolam into hepatic vein, no gene assigned.
- 13,15-O-didesmethyl tacrolimus [endoplasmic reticulum] ⇌ 13,15-O-didesmethyl tacrolimus [cytosol]. 1513TACRitr, no gene assigned.
- ATP [cytosol] + H2O [cytosol] + 13,15-O-didesmethyl tacrolimus [cytosol] → ADP [cytosol] + H+ [cytosol] + Pi [cytosol] + 13,15-O-didesmethyl tacrolimus [extracellular]. efflux of 13,15-O-didesmethyl tacrolimus into intestinal lumen by ABC transporter, no gene assigned.
- 13,15-O-didesmethyl tacrolimus [cytosol] ⇌ 13,15-O-didesmethyl tacrolimus [extracellular]. exit of 13,15-O-didesmethyl tacrolimus into portal blood, no gene assigned.
- 15,31-O-Didesmethyl-tacrolimus [endoplasmic reticulum] ⇌ 15,31-O-Didesmethyl-tacrolimus [cytosol]. 1531TACRitr, no gene assigned.
- ATP [cytosol] + H2O [cytosol] + 15,31-O-Didesmethyl-tacrolimus [cytosol] → ADP [cytosol] + H+ [cytosol] + Pi [cytosol] + 15,31-O-Didesmethyl-tacrolimus [extracellular]. efflux of 15, 31-O-Didesmethyl-tacrolimus into bile, no gene assigned.
- 15,31-O-Didesmethyl-tacrolimus [cytosol] → 15,31-O-Didesmethyl-tacrolimus [extracellular]. exit of 15, 31-O-Didesmethyl-tacrolimus into hepatic vein, no gene assigned.
- 1-hydroxy S-ibuprofen [endoplasmic reticulum] ⇌ 1-hydroxy S-ibuprofen [cytosol]. 1HIBUP_Sitr, no gene assigned.
- 1-hydroxy S-ibuprofen [cytosol] ⇌ 1-hydroxy S-ibuprofen [extracellular]. release of 1-hydroxy-ibuprofen into hepatic vein, no gene assigned.
- 1-hydroxy S-ibuprofen-glucuronide [endoplasmic reticulum] ⇌ 1-hydroxy S-ibuprofen-glucuronide [cytosol]. 1HIBUPGLUitr, no gene assigned.
- 1-hydroxy S-ibuprofen-glucuronide [cytosol] ⇌ 1-hydroxy S-ibuprofen-glucuronide [extracellular]. release of 1-hydroxy S-ibuprofen-glucuronide into hepatic vein, no gene assigned.
- 2-hydroxy-atorvastatin-acyl-glucuronide [endoplasmic reticulum] ⇌ 2-hydroxy-atorvastatin-acyl-glucuronide [cytosol]. 2HATVACIDGLUCitr, no gene assigned.
- ATP [cytosol] + H2O [cytosol] + 2-hydroxy-atorvastatin-acyl-glucuronide [cytosol] → ADP [cytosol] + H+ [cytosol] + Pi [cytosol] + 2-hydroxy-atorvastatin-acyl-glucuronide [extracellular]. efflux of 2-hydroxy-atorvastatin-acyl-glucuronide into bile, encoded by ABCC2 or ABCB1.
- 2-hydroxy-atorvastatin-lactone-glucuronide [endoplasmic reticulum] ⇌ 2-hydroxy-atorvastatin-lactone-glucuronide [cytosol]. 2HATVLACGLUCitr, no gene assigned.
- ATP [cytosol] + H2O [cytosol] + 2-hydroxy-atorvastatin-lactone-glucuronide [cytosol] → ADP [cytosol] + H+ [cytosol] + Pi [cytosol] + 2-hydroxy-atorvastatin-lactone-glucuronide [extracellular]. efflux of 2-hydroxy-atorvastatin-lactone-glucuronide into bile, encoded by ABCC2 or ABCB1.
- 2-hydroxy-R-ibuprofen [endoplasmic reticulum] ⇌ 2-hydroxy-R-ibuprofen [cytosol]. 2HIBUP_Ritr, no gene assigned.
- 2-hydroxy-R-ibuprofen [cytosol] ⇌ 2-hydroxy-R-ibuprofen [extracellular]. release of R-2-hydroxy-ibuprofen into hepatic vein, no gene assigned.
- 2-hydroxy-S-ibuprofen [endoplasmic reticulum] ⇌ 2-hydroxy-S-ibuprofen [cytosol]. 2HIBUP_Sitr, no gene assigned.
- 2-hydroxy-S-ibuprofen [cytosol] ⇌ 2-hydroxy-S-ibuprofen [extracellular]. release of S-2-hydroxy-ibuprofen into hepatic vein, no gene assigned.
- 2-hydroxy S-ibuprofen-glucuronide [endoplasmic reticulum] ⇌ 2-hydroxy S-ibuprofen-glucuronide [cytosol]. 2HIBUPGLUC_Sitr, no gene assigned.
- 2-hydroxy S-ibuprofen-glucuronide [cytosol] ⇌ 2-hydroxy S-ibuprofen-glucuronide [extracellular]. release of 2-hydroxy S-ibuprofen-glucuronide into hepatic vein, no gene assigned.
- 3',5'-dihydrodiol-simvastatin-lactone form [endoplasmic reticulum] ⇌ 3',5'-dihydrodiol-simvastatin-lactone form [cytosol]. 35DSMVitr, no gene assigned.
- ATP [cytosol] + H2O [cytosol] + 3',5'-dihydrodiol-simvastatin-lactone form [cytosol] → ADP [cytosol] + H+ [cytosol] + Pi [cytosol] + 3',5'-dihydrodiol-simvastatin-lactone form [extracellular]. efflux of 3,5-dihydrodiol-simvastatin-lactone form into bile, no gene assigned.
- 3-hydroxy R-ibuprofen [endoplasmic reticulum] ⇌ 3-hydroxy R-ibuprofen [cytosol]. 3HIBUP_Ritr, no gene assigned.
- 3-hydroxy R-ibuprofen [cytosol] ⇌ 3-hydroxy R-ibuprofen [extracellular]. release of R-3-hydroxy-ibuprofen into hepatic vein, no gene assigned.
- 3-hydroxy S-ibuprofen-glucuronide [endoplasmic reticulum] ⇌ 3-hydroxy S-ibuprofen-glucuronide [cytosol]. 3HIBUPGLUC_Sitr, no gene assigned.
- 3-hydroxy S-ibuprofen-glucuronide [cytosol] ⇌ 3-hydroxy S-ibuprofen-glucuronide [extracellular]. release of 3-hydroxy S-ibuprofen-glucuronide into hepatic vein, no gene assigned.
- 3''-hydroxy-lovastatin lactone form [endoplasmic reticulum] ⇌ 3''-hydroxy-lovastatin lactone form [cytosol]. 3HLVSTitr, no gene assigned.
- 3'-S-hydroxy-pravastatin-CoA [mitochondria] ⇌ 3'-S-hydroxy-pravastatin-CoA [cytosol]. 3HPVSCOAitm, no gene assigned.
- 3'-S-hydroxy-pravastatin-CoA [cytosol] ⇌ 3'-S-hydroxy-pravastatin-CoA [peroxisome]. 3HPVSCOAitx, no gene assigned.
- 3'-S-hydroxy-pravastatin-tetranor-CoA [mitochondria] ⇌ 3'-S-hydroxy-pravastatin-tetranor-CoA [cytosol]. 3HPVSTETCOAitm, no gene assigned.
- 3'-S-hydroxy-pravastatin-tetranor-CoA [peroxisome] ⇌ 3'-S-hydroxy-pravastatin-tetranor-CoA [cytosol]. 3HPVSTETCOAitx, no gene assigned.
- 3'-hydroxy-simvastatin-lactone form [endoplasmic reticulum] ⇌ 3'-hydroxy-simvastatin-lactone form [cytosol]. 3HSMVitr, no gene assigned.
- 3-methoxy-acetaminophen [cytosol] ⇌ 3-methoxy-acetaminophen [endoplasmic reticulum]. 3MEACMPitr, no gene assigned.
- 3-hydroxy-acetaminophen [cytosol] ⇌ 3-hydroxy-acetaminophen [endoplasmic reticulum]. 3OHACMPitr, no gene assigned.
- 4-beta-OH-gliclazide [endoplasmic reticulum] ⇌ 4-beta-OH-gliclazide [cytosol]. 4BHGLZitr, no gene assigned.
- ATP [cytosol] + H2O [cytosol] + 4-beta-OH-gliclazide [cytosol] → ADP [cytosol] + H+ [cytosol] + Pi [cytosol] + 4-beta-OH-gliclazide [extracellular]. excretion of 4-beta-OH-gliclazide into bile, no gene assigned.
- 4-beta-OH-gliclazide [cytosol] ⇌ 4-beta-OH-gliclazide [extracellular]. excretion of 4-beta-OH-gliclazide into hepatic vein, no gene assigned.
- 4-OH-midazolam-glucuronide [endoplasmic reticulum] ⇌ 4-OH-midazolam-glucuronide [cytosol]. 4HMDGLUCitr, no gene assigned.
- 4-OH-midazolam-glucuronide [cytosol] ⇌ 4-OH-midazolam-glucuronide [extracellular]. efflux of 4-OH-midazolam-glucuronide into hepatic vein, no gene assigned.
- 4-OH-midazolam [endoplasmic reticulum] ⇌ 4-OH-midazolam [cytosol]. 4OHMDZitr, no gene assigned.
- 4-OH-midazolam [cytosol] ⇌ 4-OH-midazolam [extracellular]. efflux of 4-OH-midazolam into hepatic vein, no gene assigned.
- 3-keto-5,6,-dihydroxy-pravastatin [endoplasmic reticulum] ⇌ 3-keto-5,6,-dihydroxy-pravastatin [cytosol]. 56DHPVSitr, no gene assigned.
- ATP [cytosol] + H2O [cytosol] + 3-keto-5,6,-dihydroxy-pravastatin [cytosol] → ADP [cytosol] + H+ [cytosol] + Pi [cytosol] + 3-keto-5,6,-dihydroxy-pravastatin [extracellular]. efflux of 3-keto-5,6,-dihydroxy-pravastatin into bile, encoded by ABCC2 or ABCB11 or ABCG2.
- 3-keto-5,6,-dihydroxy-pravastatin [cytosol] ⇌ 3-keto-5,6,-dihydroxy-pravastatin [extracellular]. exit of 3-keto-5,6,-dihydroxy-pravastatin into hepatic vein, no gene assigned.
- 5,6-epoxy-3-alpha-iso-pravastatin [endoplasmic reticulum] ⇌ 5,6-epoxy-3-alpha-iso-pravastatin [cytosol]. 56EPPVSitr, no gene assigned.
- ATP [cytosol] + H2O [cytosol] + 5,6-epoxy-3-alpha-iso-pravastatin [cytosol] → ADP [cytosol] + H+ [cytosol] + Pi [cytosol] + 5,6-epoxy-3-alpha-iso-pravastatin [extracellular]. efflux of 5,6-epoxy-3-alpha-iso-pravastatin into bile, encoded by ABCC2 or ABCB11 or ABCG2.
- 5,6-epoxy-3-alpha-iso-pravastatin [cytosol] ⇌ 5,6-epoxy-3-alpha-iso-pravastatin [extracellular]. exit of 5,6-epoxy-3-alpha-iso-pravastatin into hepatic vein, no gene assigned.
- 5-hydroxy-fluvastatin [endoplasmic reticulum] ⇌ 5-hydroxy-fluvastatin [cytosol]. 5OHFVSitr, no gene assigned.
- ATP [cytosol] + H2O [cytosol] + 5-hydroxy-fluvastatin [cytosol] → ADP [cytosol] + H+ [cytosol] + Pi [cytosol] + 5-hydroxy-fluvastatin [extracellular]. efflux of 5-hydroxy-fluvastatin into bile for excretion into faeces, no gene assigned.
- 5-hydroxy-fluvastatin-glucuronide [cytosol] ⇌ 5-hydroxy-fluvastatin-glucuronide [endoplasmic reticulum]. 5OHFVSGLUitr, no gene assigned.
- 6-alpha-OH-gliclazide [endoplasmic reticulum] ⇌ 6-alpha-OH-gliclazide [cytosol]. 6AHGLZitr, no gene assigned.
- ATP [cytosol] + H2O [cytosol] + 6-alpha-OH-gliclazide [cytosol] → ADP [cytosol] + H+ [cytosol] + Pi [cytosol] + 6-alpha-OH-gliclazide [extracellular]. excretion of 6-alpha-OH-gliclazide into bile, no gene assigned.
- 6-alpha-OH-gliclazide [cytosol] ⇌ 6-alpha-OH-gliclazide [extracellular]. excretion of 6-alpha-OH-gliclazide into hepatic vein, no gene assigned.
- 6-beta-OH-gliclazide-glucuronide [endoplasmic reticulum] ⇌ 6-beta-OH-gliclazide-glucuronide [cytosol]. 6BHGLZGLCitr, no gene assigned.
- ATP [cytosol] + H2O [cytosol] + 6-beta-OH-gliclazide-glucuronide [cytosol] → ADP [cytosol] + H+ [cytosol] + Pi [cytosol] + 6-beta-OH-gliclazide-glucuronide [extracellular]. excretion of 6-beta-OH-gliclazide-glucuronide into bile, no gene assigned.
- 6-beta-OH-gliclazide-glucuronide [cytosol] ⇌ 6-beta-OH-gliclazide-glucuronide [extracellular]. excretion of 6-beta-OH-gliclazide-glucuronide into hepatic vein, no gene assigned.
- 6'-beta-carboxy-simvastatin-lactone form [cytosol] ⇌ 6'-beta-carboxy-simvastatin-lactone form [endoplasmic reticulum]. 6CSMVitr, no gene assigned.
- 6'-beta-hydroxy-lovastatin-acid form [endoplasmic reticulum] ⇌ 6'-beta-hydroxy-lovastatin-acid form [cytosol]. 6HLVSTACIDitr, no gene assigned.
- 6'-beta-hydroxy-methyl-simvastatin-lactone form [cytosol] ⇌ 6'-beta-hydroxy-methyl-simvastatin-lactone form [endoplasmic reticulum]. 6HMSMVitr, no gene assigned.
- 6'-beta-hydroxy simvastatin lactone [endoplasmic reticulum] ⇌ 6'-beta-hydroxy simvastatin lactone [cytosol]. 6HSMVitr, no gene assigned.
- 6'-exomethylene-lovastatin-acid form [endoplasmic reticulum] ⇌ 6'-exomethylene-lovastatin-acid form [cytosol]. 6MELVACIDitr, no gene assigned.
- ATP [cytosol] + H2O [cytosol] + 6'-exomethylene-lovastatin-acid form [cytosol] → ADP [cytosol] + H+ [cytosol] + Pi [cytosol] + 6'-exomethylene-lovastatin-acid form [extracellular]. release of 6-exomethylene-lovastatin-acid form into bile, encoded by ABCB1.
- 6-hydroxy-fluvastatin [cytosol] ⇌ 6-hydroxy-fluvastatin [endoplasmic reticulum]. 6OHFVSitr, no gene assigned.
- 6-hydroxy-fluvastatin-glucuronide [cytosol] ⇌ 6-hydroxy-fluvastatin-glucuronide [endoplasmic reticulum]. 6OHFVSGLUitr, no gene assigned.
- 7-alpha-OH-gliclazide [endoplasmic reticulum] ⇌ 7-alpha-OH-gliclazide [cytosol]. 7AHGLZitr, no gene assigned.
- ATP [cytosol] + H2O [cytosol] + 7-alpha-OH-gliclazide [cytosol] → ADP [cytosol] + H+ [cytosol] + Pi [cytosol] + 7-alpha-OH-gliclazide [extracellular]. excretion of 7-alpha-OH-gliclazide into bile, no gene assigned.
- 7-alpha-OH-gliclazide [cytosol] ⇌ 7-alpha-OH-gliclazide [extracellular]. excretion of 7-alpha-OH-gliclazide into hepatic vein, no gene assigned.
- 7-beta-OH-gliclazide-glucuronide [endoplasmic reticulum] ⇌ 7-beta-OH-gliclazide-glucuronide [cytosol]. 7BHGLZGLCitr, no gene assigned.
- ATP [cytosol] + H2O [cytosol] + 7-beta-OH-gliclazide-glucuronide [cytosol] → ADP [cytosol] + H+ [cytosol] + Pi [cytosol] + 7-beta-OH-gliclazide-glucuronide [extracellular]. excretion of 7-beta-OH-gliclazide-glucuronide into bile, no gene assigned.
- 7-beta-OH-gliclazide-glucuronide [cytosol] ⇌ 7-beta-OH-gliclazide-glucuronide [extracellular]. excretion of 7-beta-OH-gliclazide-glucuronide into hepatic vein, no gene assigned.

Subsystem: Transport